SRR9275439.asm1 (Gibbons-Lab/2021_microbiome_course_data): TCA cycle
Organism: an organism or community that the file does not name
5 reactions and 9 genes.
The model file names no subsystems; reactions are grouped by the subsystem or pathway that their identifiers have in BiGG, VMH, KEGG or MetaCyc, so a group may be only a fragment of its pathway.

reaction | equation | compartment | EC | gene rule | PMID
FRD5 | Fumarate + Menaquinol 6 -> Menaquinone 6 + Succinate | cytosol | 1.3.99.1 | - | -
2-oxoglutarate synthase (rev) | 2-Oxoglutarate + Coenzyme A + Oxidized ferredoxin -> H+ + CO2 + Reduced ferredoxin + Succinyl-CoA | cytosol | 1.2.7.3 | k141_127_136 and k141_127_137 | -
Pyruvate carboxylase | ATP + Bicarbonate + Pyruvate -> ADP + H+ + Oxaloacetate + Phosphate | cytosol | 6.4.1.1 | k141_33_115 or k141_33_116 or k141_35_77 or k141_58_33 or (k141_33_115 and k141_58_33) | -
Pyruvate dehydrogenase (dihydrolipoamide dehydrogenase) reversible | Dihydrolipoamide + Nicotinamide adenine dinucleotide -> H+ + Lipoamide + Nicotinamide adenine dinucleotide - reduced | cytosol | 1.8.1.4 | k141_10_50 or k141_39_2 or k141_87_27 | -
Oxoglutarate dehydrogenase (lipoamide) | 2-Oxoglutarate + H+ + Lipoamide <-> CO2 + S Succinyldihydrolipoamide | cytosol | 1.2.4.2 | - | -